One subsystem of 33010.11 (emmamglass/PATHGENN), a genome-scale metabolic model of Cutibacterium avidum: 17 reactions and 20 genes.
The model file names no subsystems; reactions are grouped by the subsystem or pathway that their identifiers have in BiGG, VMH, KEGG or MetaCyc, so a group may be only a fragment of its pathway.
Gene identifiers with a prefix, such as mmes:MMSR116_04655, appear to be sequence matches in KEGG and can belong to other species.

- Pretyrosine + H+ → L-Phenylalanine + H2O + CO2 in the cytosol. L-Arogenate hydro-lyase (decarboxylating) (EC 4.2.1.51, 4.2.1.91), encoded by mmes:MMSR116_04655 or pra:PALO_11245 or fva:FV113G1_16900 or bgz:XH91_17795.
- 1-(2-carboxyphenylamino)-1-deoxyribulose 5-phosphate + H+ → H2O + CO2 + Indoleglycerol phosphate in the cytosol. 1-(2-Carboxyphenylamino)-1-deoxy-D-ribulose-5-phosphate (EC 4.1.1.48), encoded by pra:PALO_05285.
- Indoleglycerol phosphate ⇌ Glyceraldehyde3-phosphate + indol in the cytosol. (1S,2R)-1-C-(Indol-3-Yl)Glycerol 3-Phosphate D-Glyceraldehyde-3-Phosphate-Lyase (EC 4.1.2.8, 4.2.1.20), encoded by pra:PALO_05275 or pra:PALO_05280.
- L-Serine + indol → L-Tryptophan + H2O in the cytosol. L-Serine hydro-lyase (adding indoleglycerol-phosphate) (EC 4.2.1.122, 4.2.1.20), encoded by pra:PALO_05275 or pra:PALO_05280.
- H2O + Phosphoenolpyruvate + D-Erythrose4-phosphate → Phosphate + DAHP in the cytosol. Dahpsyn-Rxn.N (EC 2.5.1.54, 4.1.2.15), encoded by pra:PALO_07190.
- DAHP → 5-Dehydroquinate + Phosphate in the cytosol. 3-Dehydroquinate-Synthase-Rxn.D (EC 4.2.3.4), encoded by pra:PALO_05050.
- 5-Dehydroquinate ⇌ 3-Dehydroshikimate + H2O in the cytosol. 3-DEHYDROQUINATE-DEHYDRATASE-RXN (EC 4.2.1.10), encoded by pra:PALO_02515.
- Shikimate + NADP ⇌ NADPH + H+ + 3-Dehydroshikimate in the cytosol. Shikimate 5-Dehydrogenase (EC 1.1.1.25, 1.1.1.282), encoded by pra:PALO_05065.
- ATP + Shikimate ⇌ ADP + H+ + 3-phosphoshikimate in the cytosol. ATP:shikimate 3-phosphotransferase (EC 2.7.1.71), encoded by pra:PALO_05055.
- 3-phosphoshikimate + Phosphoenolpyruvate → Phosphate + 5-O--1-Carboxyvinyl-3-phosphoshikimate in the cytosol. 3-Phosphoshikimate 1-Carboxyvinyltransferase (EC 2.5.1.19), encoded by pra:PALO_04605.
- 5-O--1-Carboxyvinyl-3-phosphoshikimate → Phosphate + Chorismate in the cytosol. Chorismate Synthase (EC 4.2.3.5), encoded by pra:PALO_05060 or brv:CFK39_00005.
- Chorismate → Prephenate in the cytosol. Chorismate Mutase (EC 5.4.99.5), encoded by pra:PALO_02130.
- Prephenate + H+ → Phenylpyruvate + H2O + CO2 in the cytosol. Prephenate Dehydratase (EC 4.2.1.51, 4.2.1.91), encoded by mmes:MMSR116_04655 or pra:PALO_11245 or fva:FV113G1_16900 or bgz:XH91_17795.
- NAD + Prephenate → NADH + CO2 + p-hydroxyphenylpyruvate in the cytosol. Prephenate Dehydrogenase (EC 1.3.1.12), encoded by pra:PALO_04920.
- L-Glutamine + Chorismate → Pyruvate + L-Glutamate + H+ + Anthranilate in the cytosol. ANS (EC 4.1.3.27), encoded by pra:PALO_05300.
- Anthranilate + PRPP → N-5-phosphoribosyl-anthranilate + PPi + H+ in the cytosol. ANPRT (EC 2.4.2.18), encoded by pra:PALO_07250 or daa:AKL17_1428.
- NH3 + Chorismate → H2O + Pyruvate + H+ + Anthranilate in the cytosol. Chorismate Pyruvate-Lyase (Amino-Accepting; Anthranilate-Forming) (EC 4.1.3.27), encoded by pra:PALO_05300.

Subsystem: Phenylalanine, tyrosine and tryptophan biosynthesis